A KEGG organism pathway
Organism: Arthrobacter sp. FB24 (Prokaryotes > Bacteria > Actinomycetota > Arthrobacter)
The steps and any description are KEGG's general ones. This genome's genes are matched to them by orthology.

Genes
* Arth_0813: ATP-dependent DNA helicase PcrA [K03657; EC 5.6.2.4]
* Arth_2753: ATP-dependent DNA helicase, Rep family [K03657; EC 5.6.2.4]
* Arth_2756: UvrD/REP helicase [K03657; EC 5.6.2.4]
* Arth_2835: Exodeoxyribonuclease VII large subunit [K03601; EC 3.1.11.6]
* Arth_2836: Exodeoxyribonuclease VII small subunit [K03602; EC 3.1.11.6]
* Arth_2420: single-strand binding protein [K03111]
* Arth_4119: single-strand binding protein [K03111]
* Arth_4232: single-strand binding protein [K03111]
* Arth_4401: single-strand binding protein [K03111]
* Arth_1581: DNA polymerase III, alpha subunit [K02337; EC 2.7.7.7]
* Arth_0002: DNA polymerase III, beta subunit [K02338; EC 2.7.7.7]
* Arth_0555: DNA polymerase III, subunits gamma and tau [K02343; EC 2.7.7.7]
* Arth_2243: DNA polymerase III, delta subunit [K02340; EC 2.7.7.7]
* Arth_0716: DNA polymerase III, delta prime subunit [K02341; EC 2.7.7.7]
* Arth_2578: Exonuclease, RNase T and DNA polymerase III [K02342; EC 2.7.7.7]
* Arth_2759: DNA polymerase III, epsilon subunit [K02342; EC 2.7.7.7]
* Arth_3970: DNA polymerase III, epsilon subunit [K02342; EC 2.7.7.7]
* Arth_1298: DNA ligase, NAD-dependent [K01972; EC 6.5.1.2]

This pathway is Mismatch repair - Arthrobacter sp. FB24.
KEGG pathway art03430
Class: Genetic Information Processing > Replication and repair
